Citrobacter_youngae_Metacyc (JunGeng/Microbiota-D3): Rubisco shunt
Organism: Citrobacter youngae
8 reactions and 10 genes.

1. 2,3-bisphosphoglycerate-independent phosphoglycerate mutase;2,3-bisphosphoglycerate-dependent phosphoglycerate mutase;cofactor-independent phosphoglycerate mutase (3PGAREARR-RXN), EC 5.4.2.12
   2-phospho-D-glycerate <-> 3-phospho-D-glycerate  (system)
   Genes: gpmB [WP_005123948.1] or WP_061068778.1

2. enolase;phosphoglycerate enolase;phosphopyruvate hydratase (2PGADEHYDRAT-RXN), EC 4.2.1.11
   2-phospho-D-glycerate <-> phosphoenolpyruvate + H2O  (system)
   Genes: eno [WP_003034129.1]

3. pyruvate kinase (PEPDEPHOS-RXN), EC 2.7.1.40
   ADP + phosphoenolpyruvate + H+ -> ATP + pyruvate  (system)
   Genes: pykF [WP_003029366.1] or pyk [WP_048211374.1]

4. transketolase;D-fructose 6-phosphate:D-glyceraldehyde-3-phosphate glycolaldehydetransferase (2TRANSKETO-RXN), EC 2.2.1.1
   D-erythrose 4-phosphate + D-xylulose 5-phosphate <-> beta-D-fructofuranose 6-phosphate + D-glyceraldehyde 3-phosphate  (system)
   Genes: tkt [WP_048213189.1] or WP_061068314.1

5. transaldolase (TRANSALDOL-RXN), EC 2.2.1.2
   Sedoheptulose7-phosphate + D-glyceraldehyde 3-phosphate <-> D-erythrose 4-phosphate + beta-D-fructofuranose 6-phosphate  (system)
   Genes: tal [WP_005124064.1]

6. transketolase;sedoheptulose-7-phosphate:D-glyceraldehyde-3-phosphate glycoaldehyde transferase (1TRANSKETO-RXN), EC 2.2.1.1
   Sedoheptulose7-phosphate + D-glyceraldehyde 3-phosphate <-> ribose-5-phosphate + D-xylulose 5-phosphate  (system)
   Genes: tkt [WP_048213189.1] or WP_061068314.1

7. ribose-5-phosphate isomerase;ribose-5-phosphate isomerase A;ribose 5-phosphate isomerase (RIB5PISOM-RXN), EC 5.3.1.6
   ribose-5-phosphate <-> D-ribulose 5-phosphate  (system)
   Genes: rpiA [WP_086523812.1]

8. ribulose-phosphate 3-epimerase;ribulose phosphate 3-epimerase;pentose-5-phosphate 3-epimerase (RIBULP3EPIM-RXN), EC 5.1.3.1
   D-ribulose 5-phosphate <-> D-xylulose 5-phosphate  (system)
   Genes: rpe [WP_040231743.1]